AGORA2 Escherichia coli P0302293 2: Pyrimidine synthesis
Organism: Escherichia coli P0302293 2
23 reactions and 17 genes.

1. Carbamoyl-Phosphate Synthase (Glutamine-Hydrolysing) (CBPS), EC 6.3.5.5
   2 ATP + L-glutamine + H2O + Bicarbonate -> 2 ADP + Carbamoyl phosphate + L-glutamate + 2 H+ + phosphate  (cytosol)
   Genes: 1116073.3.28_4.peg or 1116073.3.29_1.peg
   Rhea 18636; KEGG R00575; MetaNetX MNXR96485

2. aspartate carbamoyltransferase (ASPCT), EC 2.1.3.2
   L-aspartate + Carbamoyl phosphate -> N-Carbamoyl-L-aspartate + H+ + phosphate  (cytosol)
   Genes: 1116073.3.4744_5.peg
   Rhea 20016; KEGG R01397; MetaNetX MNXR96080

3. Dihydroorotase (DHORTS), EC 3.5.2.3
   (S)-dihydroorotate + H2O <-> N-Carbamoyl-L-aspartate + H+  (cytosol)
   Genes: 1116073.3.1140_6.peg
   Rhea 24299; KEGG R01993; MetaNetX MNXR97428

4. CTP Synthase (Glutamine) (CTPS2), EC 6.3.4.2
   ATP + L-glutamine + H2O + UTP -> ADP + CTP + L-glutamate + 2 H+ + phosphate  (cytosol)
   Genes: 1116073.3.3051_19.peg
   Rhea 26429; KEGG R00573; MetaNetX MNXR96945

5. dihydoorotic acid dehydrogenase (quinone8) (DHORD2), EC 1.3.5.2
   (S)-dihydroorotate + Ubiquinone-8 -> Orotate + Ubiquinol-8  (cytosol)
   Genes: 1116073.3.1028_7.peg
   MetaNetX MNXR68704

6. Orotidine-5-phosphate pyrophosphate phosphoribosyltransferase (OROTPT), EC 2.4.2.10
   Orotate + 5-Phospho-alpha-D-ribose 1-diphosphate -> Orotidine 5-phosphate + Diphosphate  (cytosol)
   Genes: 1116073.3.4118_13.peg
   MetaNetX MNXR69599

7. Orotidine-5-Phosphate Decarboxylase (OMPDC), EC 4.1.1.23
   H+ + Orotidine 5-phosphate -> CO2 + UMP  (cytosol)
   Genes: 1116073.3.1405_14.peg
   Rhea 11599; KEGG R00965; MetaNetX MNXR102190

8. dihydroorotic acid (menaquinone-8) (DHORD5), EC 1.3.5.2
   (S)-dihydroorotate + Menaquinone 8 -> Menaquinol 8 + Orotate  (cytosol)
   Genes: 1116073.3.1028_7.peg
   MetaNetX MNXR26702

9. Uridine Kinase (ATP:Uridine) (URIK1), EC 2.7.1.213, 2.7.1.48
   ATP + Uridine -> ADP + H+ + UMP  (cytosol)
   Genes: ECP03022932_RS12895
   KEGG R00964; MetaNetX MNXR105162

10. cytidine kinase (dCTP:Cytidine) (URIK10), EC 2.7.1.48
   Cytidine + dCTP -> CMP + dCDP + H+  (cytosol)
   Genes: ECP03022932_RS12895
   MetaNetX MNXR73903

11. cytidine kinase (dUTP:Cytidine) (URIK11), EC 2.7.1.48
   Cytidine + dUTP -> CMP + dUDP + H+  (cytosol)
   Genes: ECP03022932_RS12895
   MetaNetX MNXR73904

12. cytidine kinase (dATP:Cytidine) (URIK12), EC 2.7.1.48
   Cytidine + dATP -> CMP + dADP + H+  (cytosol)
   Genes: ECP03022932_RS12895
   MetaNetX MNXR59265

13. cytidine kinase (dGTP:Cytidine) (URIK13), EC 2.7.1.48
   Cytidine + dGTP -> CMP + dGDP + H+  (cytosol)
   Genes: ECP03022932_RS12895
   MetaNetX MNXR73843

14. cytidine kinase (dTTP:Cytidine) (URIK14), EC 2.7.1.48
   Cytidine + dTTP -> CMP + dTDP + H+  (cytosol)
   Genes: ECP03022932_RS12895
   MetaNetX MNXR73844

15. uridine kinase (GTP:Uridine) (URIK2), EC 2.7.1.48
   GTP + Uridine -> GDP + H+ + UMP  (cytosol)
   Genes: ECP03022932_RS12895
   KEGG R00968; MetaNetX MNXR105163

16. uridine kinase (ITP:Uridine) (URIK3), EC 2.7.1.48
   ITP(3-) + Uridine -> H+ + IDP(3-) + UMP  (cytosol)
   Genes: ECP03022932_RS12895
   KEGG R00970; MetaNetX MNXR105164

17. uridine kinase (UTP:Uridine) (URIK4), EC 2.7.1.48
   Uridine + UTP -> H+ + UDP + UMP  (cytosol)
   Genes: ECP03022932_RS12895
   MetaNetX MNXR73712

18. uridine kinase (dCTP:Uridine) (URIK5), EC 2.7.1.48
   dCTP + Uridine -> dCDP + H+ + UMP  (cytosol)
   Genes: ECP03022932_RS12895
   MetaNetX MNXR73895

19. uridine kinase (dUTP:Uridine) (URIK6), EC 2.7.1.48
   dUTP + Uridine -> dUDP + H+ + UMP  (cytosol)
   Genes: ECP03022932_RS12895
   MetaNetX MNXR73896

20. uridine kinase (dATP:Uridine) (URIK7), EC 2.7.1.48
   dATP + Uridine -> dADP + H+ + UMP  (cytosol)
   Genes: ECP03022932_RS12895
   MetaNetX MNXR59266

21. uridine kinase (dGTP:Uridine) (URIK8), EC 2.7.1.48
   dGTP + Uridine -> dGDP + H+ + UMP  (cytosol)
   Genes: ECP03022932_RS12895
   MetaNetX MNXR73814

22. uridine kinase (dTTP:Uridine) (URIK9), EC 2.7.1.48
   dTTP + Uridine -> dTDP + H+ + UMP  (cytosol)
   Genes: ECP03022932_RS12895
   MetaNetX MNXR73845

23. yUMP synthetase (YUMPS), EC 4.2.1.70
   alpha-D-Ribose 5-phosphate + uracil <-> H2O + Pseudouridine 5-phosphate  (cytosol)
   Genes: (ECP03022932_RS11755 and ECP03022932_RS07190) or (ECP03022932_RS17815 and ECP03022932_RS18315 and ECP03022932_RS12360 and ECP03022932_RS23610 and ECP03022932_RS17275 and ECP03022932_RS10455)
   MetaNetX MNXR70083

Genes: 1116073.3.4744_5.peg, 1116073.3.28_4.peg, 1116073.3.29_1.peg, 1116073.3.3051_19.peg, 1116073.3.1028_7.peg, 1116073.3.1140_6.peg, 1116073.3.1405_14.peg, 1116073.3.4118_13.peg, ECP03022932_RS12895, ECP03022932_RS11755, ECP03022932_RS07190, ECP03022932_RS17815, ECP03022932_RS18315, ECP03022932_RS12360, ECP03022932_RS23610, ECP03022932_RS17275, ECP03022932_RS10455